A KEGG organism pathway
Organism: Sideroxyarcus emersonii (Prokaryotes > Bacteria > Betaproteobacteria > Sideroxyarcus) (part 2 of 6)
The steps and any description are KEGG's general ones. This genome's genes are matched to them by orthology.

Reaction sequence 9
7) N-Succinyl-LL-2,6-diaminoheptanedioate <=> LL-2,6-Diaminoheptanedioate. N-Succinyl-LL-2,6-diaminoheptanedioate + H2O <=> Succinate + LL-2,6-Diaminoheptanedioate (R02734, EC 3.5.1.18). Catalysed by succinyl-diaminopimelate desuccinylase: MIZ01_1243.
8) LL-2,6-Diaminoheptanedioate <=> meso-2,6-Diaminoheptanedioate (R02735, EC 5.1.1.7). Catalysed by diaminopimelate epimerase: MIZ01_0123.
9) meso-2,6-Diaminoheptanedioate <=> L-Lysine. meso-2,6-Diaminoheptanedioate <=> L-Lysine + CO2 (R00451, EC 4.1.1.20). Catalysed by diaminopimelate decarboxylase: MIZ01_0377.

Reaction sequence 10
1) Malonyl-[acyl-carrier protein] <=> Malonyl-[acp] methyl ester. S-Adenosyl-L-methionine + Malonyl-[acyl-carrier protein] <=> S-Adenosyl-L-homocysteine + Malonyl-[acp] methyl ester (R09543, EC 2.1.1.197). Catalysed by malonyl-CoA O-methyltransferase: MIZ01_2358.
2) Malonyl-[acp] methyl ester <=> 3-Ketoglutaryl-[acp] methyl ester. Malonyl-[acp] methyl ester + Malonyl-[acyl-carrier protein] <=> 3-Ketoglutaryl-[acp] methyl ester + CO2 + Acyl-carrier protein (R10115, EC 2.3.1.179, 2.3.1.41). Catalysed by 3-oxoacyl-[acyl-carrier-protein] synthase I: MIZ01_0257, MIZ01_0263; 3-oxoacyl-[acyl-carrier-protein] synthase II: MIZ01_1377.
3) 3-Ketoglutaryl-[acp] methyl ester <=> 3-Hydroxyglutaryl-[acp] methyl ester. 3-Ketoglutaryl-[acp] methyl ester + NADPH + H+ <=> 3-Hydroxyglutaryl-[acp] methyl ester + NADP+ (R10116, EC 1.1.1.100). Catalysed by 3-oxoacyl-[acyl-carrier protein] reductase: MIZ01_0260, MIZ01_1375.
4) 3-Hydroxyglutaryl-[acp] methyl ester <=> Enoylglutaryl-[acp] methyl ester. 3-Hydroxyglutaryl-[acp] methyl ester <=> Enoylglutaryl-[acp] methyl ester + H2O (R10117, EC 4.2.1.59). Catalysed by 3-hydroxyacyl-[acyl-carrier-protein] dehydratase: MIZ01_1432.
5) Enoylglutaryl-[acp] methyl ester <=> Glutaryl-[acp] methyl ester. Enoylglutaryl-[acp] methyl ester + NADPH + H+ <=> Glutaryl-[acp] methyl ester + NADP+ (R10118, EC 1.3.1.10). Catalysed by enoyl-[acyl-carrier protein] reductase I: MIZ01_1564.
6) Glutaryl-[acp] methyl ester <=> 3-Ketopimeloyl-[acp] methyl ester. Glutaryl-[acp] methyl ester + Malonyl-[acyl-carrier protein] <=> 3-Ketopimeloyl-[acp] methyl ester + CO2 + Acyl-carrier protein (R10119, EC 2.3.1.179, 2.3.1.41). Catalysed by 3-oxoacyl-[acyl-carrier-protein] synthase I: MIZ01_0257, MIZ01_0263; 3-oxoacyl-[acyl-carrier-protein] synthase II: MIZ01_1377.
7) 3-Ketopimeloyl-[acp] methyl ester <=> 3-Hydroxypimeloyl-[acp] methyl ester. 3-Ketopimeloyl-[acp] methyl ester + NADPH + H+ <=> 3-Hydroxypimeloyl-[acp] methyl ester + NADP+ (R10120, EC 1.1.1.100). Catalysed by 3-oxoacyl-[acyl-carrier protein] reductase: MIZ01_0260, MIZ01_1375.
8) 3-Hydroxypimeloyl-[acp] methyl ester <=> Enoylpimeloyl-[acp] methyl ester. 3-Hydroxypimeloyl-[acp] methyl ester <=> Enoylpimeloyl-[acp] methyl ester + H2O (R10121, EC 4.2.1.59). Catalysed by 3-hydroxyacyl-[acyl-carrier-protein] dehydratase: MIZ01_1432.
9) Enoylpimeloyl-[acp] methyl ester <=> Pimeloyl-[acyl-carrier protein] methyl ester. Enoylpimeloyl-[acp] methyl ester + NADPH + H+ <=> Pimeloyl-[acyl-carrier protein] methyl ester + NADP+ (R10122, EC 1.3.1.10). Catalysed by enoyl-[acyl-carrier protein] reductase I: MIZ01_1564.
10) Pimeloyl-[acyl-carrier protein] methyl ester <=> Pimeloyl-[acyl-carrier protein]. Pimeloyl-[acyl-carrier protein] methyl ester + H2O <=> Pimeloyl-[acyl-carrier protein] + Methanol (R09725, EC 3.1.1.85). Catalysed by pimeloyl-[acyl-carrier protein] methyl ester esterase: MIZ01_2359.

Reaction sequence 11 (genes listed for only part of it)
1) 5-Phospho-alpha-D-ribose 1-diphosphate <=> 1-(5-Phospho-D-ribosyl)-ATP. 1-(5-Phospho-D-ribosyl)-ATP + Diphosphate <=> ATP + 5-Phospho-alpha-D-ribose 1-diphosphate (R01071, EC 2.4.2.17). Catalysed by ATP phosphoribosyltransferase: MIZ01_0631; ATP phosphoribosyltransferase regulatory subunit: MIZ01_1228.
2) 1-(5-Phospho-D-ribosyl)-ATP <=> Phosphoribosyl-AMP. 1-(5-Phospho-D-ribosyl)-ATP + H2O <=> Phosphoribosyl-AMP + Diphosphate (R04035, EC 3.6.1.31). Catalysed by phosphoribosyl-ATP pyrophosphohydrolase: MIZ01_0528.
3) Phosphoribosyl-AMP <=> 5-(5-Phospho-D-ribosylaminoformimino)-1-(5-phosphoribosyl)-imidazole-4-carboxamide. Phosphoribosyl-AMP + H2O <=> 5-(5-Phospho-D-ribosylaminoformimino)-1-(5-phosphoribosyl)-imidazole-4-carboxamide (R04037, EC 3.5.4.19). Catalysed by phosphoribosyl-AMP cyclohydrolase: MIZ01_0527.
4) 5-(5-Phospho-D-ribosylaminoformimino)-1-(5-phosphoribosyl)-imidazole-4-carboxamide <=> N-(5'-Phospho-D-1'-ribulosylformimino)-5-amino-1-(5''-phospho-D-ribosyl)-4-imidazolecarboxamide (R04640, EC 5.3.1.16). Catalysed by phosphoribosylformimino-5-aminoimidazole carboxamide ribotide isomerase: MIZ01_0525.
5) N-(5'-Phospho-D-1'-ribulosylformimino)-5-amino-1-(5''-phospho-D-ribosyl)-4-imidazolecarboxamide <=> D-erythro-1-(Imidazol-4-yl)glycerol 3-phosphate. N-(5'-Phospho-D-1'-ribulosylformimino)-5-amino-1-(5''-phospho-D-ribosyl)-4-imidazolecarboxamide + L-Glutamine <=> D-erythro-1-(Imidazol-4-yl)glycerol 3-phosphate + 1-(5'-Phosphoribosyl)-5-amino-4-imidazolecarboxamide + L-Glutamate (R04558, EC 4.3.2.10). Catalysed by imidazole glycerol-phosphate synthase subunit HisF: MIZ01_0526; imidazole glycerol-phosphate synthase subunit HisH: MIZ01_0524.
6) D-erythro-1-(Imidazol-4-yl)glycerol 3-phosphate <=> 3-(Imidazol-4-yl)-2-oxopropyl phosphate. D-erythro-1-(Imidazol-4-yl)glycerol 3-phosphate <=> 3-(Imidazol-4-yl)-2-oxopropyl phosphate + H2O (R03457, EC 4.2.1.19). Catalysed by imidazoleglycerol-phosphate dehydratase: MIZ01_0523.
7) 3-(Imidazol-4-yl)-2-oxopropyl phosphate <=> L-Histidinol phosphate. L-Histidinol phosphate + 2-Oxoglutarate <=> 3-(Imidazol-4-yl)-2-oxopropyl phosphate + L-Glutamate (R03243, EC 2.6.1.9). Catalysed by histidinol-phosphate aminotransferase: MIZ01_0522, MIZ01_1815.
8) L-Histidinol phosphate <=> L-Histidinol. Reaction R03013. No gene is listed for this step.
9) L-Histidinol <=> L-Histidinal. L-Histidinol + NAD+ <=> L-Histidinal + NADH + H+ (R03012, EC 1.1.1.23). Catalysed by histidinol dehydrogenase: MIZ01_0632.
10) L-Histidinal <=> L-Histidine. L-Histidinal + H2O + NAD+ <=> L-Histidine + NADH + H+ (R01163, EC 1.1.1.23). Catalysed by histidinol dehydrogenase: MIZ01_0632.

Reaction sequence 12
1) Chorismate <=> 4-Hydroxybenzoate. 4-Hydroxybenzoate + Pyruvate <=> Chorismate (R01302, EC 4.1.3.40). Catalysed by chorismate lyase / 3-hydroxybenzoate synthase: MIZ01_0277.
2) 4-Hydroxybenzoate + all-trans-Polyprenyl diphosphate <=> 4-Hydroxy-3-polyprenylbenzoate. all-trans-Polyprenyl diphosphate + 4-Hydroxybenzoate <=> 4-Hydroxy-3-polyprenylbenzoate + Diphosphate (R05000, EC 2.5.1.39). Catalysed by 4-hydroxybenzoate polyprenyltransferase: MIZ01_0214.
3) 4-Hydroxy-3-polyprenylbenzoate <=> 2-Polyprenylphenol. 2-Polyprenylphenol + CO2 <=> 4-Hydroxy-3-polyprenylbenzoate (R04985, EC 4.1.1.98). Catalysed by 4-hydroxy-3-polyprenylbenzoate decarboxylase: MIZ01_0144; flavin prenyltransferase: MIZ01_0327.
4) 2-Polyprenylphenol <=> 2-Polyprenyl-6-hydroxyphenol. 2-Polyprenylphenol + NADPH + H+ + Oxygen <=> 2-Polyprenyl-6-hydroxyphenol + NADP+ + H2O (R08768, EC 1.14.13.240). Catalysed by 2-polyprenylphenol 6-hydroxylase: MIZ01_0191.
5) 2-Polyprenyl-6-hydroxyphenol <=> 2-Polyprenyl-6-methoxyphenol. 2-Polyprenyl-6-hydroxyphenol + S-Adenosyl-L-methionine <=> 2-Polyprenyl-6-methoxyphenol + S-Adenosyl-L-homocysteine (R08769, EC 2.1.1.222). Catalysed by 2-polyprenyl-6-hydroxyphenyl methylase / 3-demethylubiquinone-9 3-methyltransferase: MIZ01_1819.
6) 2-Polyprenyl-6-methoxyphenol <=> 2-Methoxy-6-all-trans-polyprenyl-1,4-benzoquinol. 2-Polyprenyl-6-methoxyphenol + Oxygen <=> 2-Methoxy-6-all-trans-polyprenyl-1,4-benzoquinol + H2O (R12658, EC 1.14.13.-). Catalysed by 2-octaprenyl-6-methoxyphenol hydroxylase: MIZ01_0048.
7) 2-Methoxy-6-all-trans-polyprenyl-1,4-benzoquinol <=> 5-Methoxy-2-methyl-3-(all-trans-polyprenyl)benzene-1,4-diol. S-Adenosyl-L-methionine + 2-Methoxy-6-all-trans-polyprenyl-1,4-benzoquinol <=> S-Adenosyl-L-homocysteine + 5-Methoxy-2-methyl-3-(all-trans-polyprenyl)benzene-1,4-diol (R09737, EC 2.1.1.201). Catalysed by demethylmenaquinone methyltransferase / 2-methoxy-6-polyprenyl-1,4-benzoquinol methylase: MIZ01_2706.
8) 5-Methoxy-2-methyl-3-(all-trans-polyprenyl)benzene-1,4-diol <=> 3-Demethylubiquinol. 5-Methoxy-2-methyl-3-(all-trans-polyprenyl)benzene-1,4-diol + Reduced acceptor + Oxygen <=> 3-Demethylubiquinol + Acceptor + H2O (R12067, EC 1.14.99.60). Catalysed by 3-demethoxyubiquinol 3-hydroxylase: MIZ01_2204.
9) 3-Demethylubiquinol <=> Ubiquinol. S-Adenosyl-L-methionine + 3-Demethylubiquinol <=> S-Adenosyl-L-homocysteine + Ubiquinol (R12657, EC 2.1.1.64). Catalysed by 2-polyprenyl-6-hydroxyphenyl methylase / 3-demethylubiquinone-9 3-methyltransferase: MIZ01_1819.

Reaction sequence 13
1) ADP <=> dADP. dADP + Thioredoxin disulfide + H2O <=> Thioredoxin + ADP (R02017, EC 1.17.4.1). Catalysed by ribonucleoside-diphosphate reductase alpha chain: MIZ01_1990, MIZ01_2402; ribonucleoside-diphosphate reductase beta chain: MIZ01_2401.
2) dADP <=> dATP. ATP + dADP <=> ADP + dATP (R01137, EC 2.7.4.6). Catalysed by nucleoside-diphosphate kinase: MIZ01_1213.
3) New starting compound: GDP <=> dGDP. dGDP + Thioredoxin disulfide + H2O <=> GDP + Thioredoxin (R02019, EC 1.17.4.1). Catalysed by ribonucleoside-diphosphate reductase alpha chain: MIZ01_1990, MIZ01_2402; ribonucleoside-diphosphate reductase beta chain: MIZ01_2401.
4) dGDP <=> dGTP. ATP + dGDP <=> ADP + dGTP (R01857, EC 2.7.4.6). Catalysed by nucleoside-diphosphate kinase: MIZ01_1213.
5) New starting compound: CDP <=> dCDP. dCDP + Thioredoxin disulfide + H2O <=> Thioredoxin + CDP (R02024, EC 1.17.4.1). Catalysed by ribonucleoside-diphosphate reductase alpha chain: MIZ01_1990, MIZ01_2402; ribonucleoside-diphosphate reductase beta chain: MIZ01_2401.
6) dCDP <=> dCTP. ATP + dCDP <=> ADP + dCTP (R02326, EC 2.7.4.6). Catalysed by nucleoside-diphosphate kinase: MIZ01_1213.
7) New starting compound: UDP <=> dUDP. dUDP + Thioredoxin disulfide + H2O <=> Thioredoxin + UDP (R02018, EC 1.17.4.1). Catalysed by ribonucleoside-diphosphate reductase alpha chain: MIZ01_1990, MIZ01_2402; ribonucleoside-diphosphate reductase beta chain: MIZ01_2401.
8) dUDP <=> dUTP. ATP + dUDP <=> ADP + dUTP (R02331, EC 2.7.4.6). Catalysed by nucleoside-diphosphate kinase: MIZ01_1213.

Reaction sequence 14
1) L-Glutamyl-tRNA(Glu) <=> (S)-4-Amino-5-oxopentanoate. Reaction R04109 (MIZ01_0155), as in step 2 of reaction sequence 7.
2) (S)-4-Amino-5-oxopentanoate <=> 5-Aminolevulinate. Reaction R02272 (MIZ01_0038), as in step 3 of reaction sequence 7.
3) 5-Aminolevulinate <=> Porphobilinogen. Reaction R00036 (MIZ01_0036), as in step 4 of reaction sequence 7.
4) Porphobilinogen <=> Hydroxymethylbilane. Reaction R00084 (MIZ01_0167), as in step 5 of reaction sequence 7.
5) Hydroxymethylbilane <=> Uroporphyrinogen III. Reaction R03165 (MIZ01_0168), as in step 6 of reaction sequence 7.
6) Uroporphyrinogen III <=> Precorrin 2. 2 S-Adenosyl-L-methionine + Uroporphyrinogen III <=> 2 S-Adenosyl-L-homocysteine + Precorrin 2 (R03194, EC 2.1.1.107). Catalysed by uroporphyrin-III C-methyltransferase / precorrin-2 dehydrogenase / sirohydrochlorin ferrochelatase: MIZ01_1462; uroporphyrin-III C-methyltransferase: MIZ01_0169.
7) Precorrin 2 <=> Sirohydrochlorin. Precorrin 2 + NAD+ <=> Sirohydrochlorin + NADH + H+ (R03947, EC 1.3.1.76). Catalysed by uroporphyrin-III C-methyltransferase / precorrin-2 dehydrogenase / sirohydrochlorin ferrochelatase: MIZ01_1462.
8) Sirohydrochlorin <=> Siroheme. Siroheme + 2 H+ <=> Fe2+ + Sirohydrochlorin (R02864, EC 4.99.1.4). Catalysed by uroporphyrin-III C-methyltransferase / precorrin-2 dehydrogenase / sirohydrochlorin ferrochelatase: MIZ01_1462.

Reaction sequence 15
1) GTP <=> Formamidopyrimidine nucleoside triphosphate. Reaction R00428 (MIZ01_0642), as in step 1 of reaction sequence 4.
2) Formamidopyrimidine nucleoside triphosphate <=> 2,5-Diaminopyrimidine nucleoside triphosphate. Reaction R05046 (MIZ01_0642), as in step 2 of reaction sequence 4.
3) 2,5-Diaminopyrimidine nucleoside triphosphate <=> 2,5-Diamino-6-(5'-triphosphoryl-3',4'-trihydroxy-2'-oxopentyl)-amino-4-oxopyrimidine. Reaction R05048 (MIZ01_0642), as in step 3 of reaction sequence 4.
4) 2,5-Diamino-6-(5'-triphosphoryl-3',4'-trihydroxy-2'-oxopentyl)-amino-4-oxopyrimidine <=> 7,8-Dihydroneopterin 3'-triphosphate. Reaction R04639 (MIZ01_0642), as in step 4 of reaction sequence 4.
5) 7,8-Dihydroneopterin 3'-triphosphate <=> 6-Carboxy-5,6,7,8-tetrahydropterin. 7,8-Dihydroneopterin 3'-triphosphate + H2O <=> 6-Carboxy-5,6,7,8-tetrahydropterin + Acetaldehyde + Triphosphate (R09959, EC 4.1.2.50). Catalysed by 6-pyruvoyltetrahydropterin/6-carboxytetrahydropterin synthase: MIZ01_1977.
6) 6-Carboxy-5,6,7,8-tetrahydropterin <=> 7-Carboxy-7-carbaguanine. 6-Carboxy-5,6,7,8-tetrahydropterin <=> 7-Carboxy-7-carbaguanine + Ammonia (R10002, EC 4.3.99.3). Catalysed by 7-carboxy-7-deazaguanine synthase: MIZ01_0410.
7) 7-Carboxy-7-carbaguanine <=> 7-Cyano-7-carbaguanine. 2 ATP + Ammonia + 7-Carboxy-7-carbaguanine <=> 2 AMP + 2 Diphosphate + 7-Cyano-7-carbaguanine (R09978, EC 6.3.4.20). Catalysed by 7-cyano-7-deazaguanine synthase: MIZ01_0411.
8) 7-Cyano-7-carbaguanine <=> 7-Aminomethyl-7-carbaguanine. 7-Aminomethyl-7-carbaguanine + 2 NADP+ <=> 7-Cyano-7-carbaguanine + 2 NADPH + 2 H+ (R07605, EC 1.7.1.13). Catalysed by 7-cyano-7-deazaguanine reductase: MIZ01_1264.

Reaction sequence 16 (genes listed for only part of it)
1) Oxaloacetate + Propanoyl-CoA <=> 2-Methylcitrate. 2-Methylcitrate + CoA <=> Propanoyl-CoA + Oxaloacetate + H2O (R00931, EC 2.3.3.5). Catalysed by 2-methylcitrate synthase: MIZ01_1766.
2) 2-Methylcitrate <=> 2-Methyl-trans-aconitate. Reaction R11263. No gene is listed for this step.
3) 2-Methyl-trans-aconitate <=> (Z)-But-2-ene-1,2,3-tricarboxylate. Reaction R11264. No gene is listed for this step.
Alternative to steps 2-3: 2-Methylcitrate <=> (Z)-But-2-ene-1,2,3-tricarboxylate. 2-Methylcitrate <=> (Z)-But-2-ene-1,2,3-tricarboxylate + H2O (R04424, EC 4.2.1.79). Catalysed by 2-methylcitrate dehydratase: MIZ01_1767.
4) (Z)-But-2-ene-1,2,3-tricarboxylate <=> (2S,3R)-3-Hydroxybutane-1,2,3-tricarboxylate. (2S,3R)-3-Hydroxybutane-1,2,3-tricarboxylate <=> (Z)-But-2-ene-1,2,3-tricarboxylate + H2O (R04425, EC 4.2.1.99). Catalysed by aconitate hydratase A / 2-methylisocitrate dehydratase: MIZ01_1668.
5) (2S,3R)-3-Hydroxybutane-1,2,3-tricarboxylate <=> Succinate. (2S,3R)-3-Hydroxybutane-1,2,3-tricarboxylate <=> Pyruvate + Succinate (R00409, EC 4.1.3.30). Catalysed by methylisocitrate lyase: MIZ01_1765.
6) Succinate <=> Fumarate. Reaction R02164 (MIZ01_1612, MIZ01_1611, MIZ01_1614, MIZ01_1613), as in step 8 of reaction sequence 2.
7) Fumarate <=> (S)-Malate. Reaction R01082 (MIZ01_1714), as in step 9 of reaction sequence 2.
8) (S)-Malate <=> Oxaloacetate. Reaction R00342 (MIZ01_1615), as in step 10 of reaction sequence 2. Alternatively: Reaction R00361 (MIZ01_0344), as in step 10 of reaction sequence 2.

Reaction sequence 17
1) Phosphoenolpyruvate + D-Erythrose 4-phosphate <=> 2-Dehydro-3-deoxy-D-arabino-heptonate 7-phosphate. Phosphoenolpyruvate + D-Erythrose 4-phosphate + H2O <=> 2-Dehydro-3-deoxy-D-arabino-heptonate 7-phosphate + Orthophosphate (R01826, EC 2.5.1.54). Catalysed by 3-deoxy-7-phosphoheptulonate synthase: MIZ01_1814.
2) 2-Dehydro-3-deoxy-D-arabino-heptonate 7-phosphate <=> 3-Dehydroquinate. 2-Dehydro-3-deoxy-D-arabino-heptonate 7-phosphate <=> 3-Dehydroquinate + Orthophosphate (R03083, EC 4.2.3.4). Catalysed by shikimate kinase / 3-dehydroquinate synthase: MIZ01_0091.
3) 3-Dehydroquinate <=> 3-Dehydroshikimate. 3-Dehydroquinate <=> 3-Dehydroshikimate + H2O (R03084, EC 4.2.1.10). Catalysed by 3-dehydroquinate dehydratase II: MIZ01_2586.
4) 3-Dehydroshikimate <=> Shikimate. Shikimate + NADP+ <=> 3-Dehydroshikimate + NADPH + H+ (R02413, EC 1.1.1.25). Catalysed by shikimate dehydrogenase: MIZ01_0384.
5) Shikimate <=> Shikimate 3-phosphate. ATP + Shikimate <=> ADP + Shikimate 3-phosphate (R02412, EC 2.7.1.71). Catalysed by shikimate kinase / 3-dehydroquinate synthase: MIZ01_0091.
6) Shikimate 3-phosphate <=> 5-O-(1-Carboxyvinyl)-3-phosphoshikimate. Phosphoenolpyruvate + Shikimate 3-phosphate <=> Orthophosphate + 5-O-(1-Carboxyvinyl)-3-phosphoshikimate (R03460, EC 2.5.1.19). Catalysed by 3-phosphoshikimate 1-carboxyvinyltransferase: MIZ01_1811.
7) 5-O-(1-Carboxyvinyl)-3-phosphoshikimate <=> Chorismate. 5-O-(1-Carboxyvinyl)-3-phosphoshikimate <=> Chorismate + Orthophosphate (R01714, EC 4.2.3.5). Catalysed by chorismate synthase: MIZ01_0244.

Reaction sequence 18
1) D-Fructose 6-phosphate <=> D-Glucosamine 6-phosphate. L-Glutamine + D-Fructose 6-phosphate <=> L-Glutamate + D-Glucosamine 6-phosphate (R00768, EC 2.6.1.16). Catalysed by glutamine---fructose-6-phosphate transaminase (isomerizing): MIZ01_2713.
2) D-Glucosamine 6-phosphate <=> alpha-D-Glucosamine 1-phosphate. alpha-D-Glucosamine 1-phosphate <=> D-Glucosamine 6-phosphate (R02060, EC 5.4.2.10). Catalysed by phosphoglucosamine mutase: MIZ01_0993.
3) alpha-D-Glucosamine 1-phosphate <=> N-Acetyl-alpha-D-glucosamine 1-phosphate. Acetyl-CoA + alpha-D-Glucosamine 1-phosphate <=> CoA + N-Acetyl-alpha-D-glucosamine 1-phosphate (R05332, EC 2.3.1.157). Catalysed by bifunctional UDP-N-acetylglucosamine pyrophosphorylase / glucosamine-1-phosphate N-acetyltransferase: MIZ01_2714.
4) N-Acetyl-alpha-D-glucosamine 1-phosphate <=> UDP-N-acetyl-alpha-D-glucosamine. UTP + N-Acetyl-alpha-D-glucosamine 1-phosphate <=> Diphosphate + UDP-N-acetyl-alpha-D-glucosamine (R00416, EC 2.7.7.23). Catalysed by bifunctional UDP-N-acetylglucosamine pyrophosphorylase / glucosamine-1-phosphate N-acetyltransferase: MIZ01_2714.
5) UDP-N-acetyl-alpha-D-glucosamine <=> UDP-N-acetyl-3-(1-carboxyvinyl)-D-glucosamine. Phosphoenolpyruvate + UDP-N-acetyl-alpha-D-glucosamine <=> UDP-N-acetyl-3-(1-carboxyvinyl)-D-glucosamine + Orthophosphate (R00660, EC 2.5.1.7). Catalysed by UDP-N-acetylglucosamine 1-carboxyvinyltransferase: MIZ01_0630.
6) UDP-N-acetyl-3-(1-carboxyvinyl)-D-glucosamine <=> UDP-N-acetylmuramate. UDP-N-acetylmuramate + NAD+ <=> UDP-N-acetyl-3-(1-carboxyvinyl)-D-glucosamine + NADH + H+ (R03191, EC 1.3.1.98). Catalysed by UDP-N-acetylmuramate dehydrogenase: MIZ01_2485. Alternatively: UDP-N-acetylmuramate + NADP+ <=> UDP-N-acetyl-3-(1-carboxyvinyl)-D-glucosamine + NADPH + H+ (R03192, EC 1.3.1.98). Catalysed by UDP-N-acetylmuramate dehydrogenase: MIZ01_2485.

Reaction sequence 19
1) Chorismate <=> Anthranilate. Chorismate + Ammonia <=> Anthranilate + Pyruvate + H2O (R00985, EC 4.1.3.27). Catalysed by anthranilate synthase component I: MIZ01_0177; anthranilate synthase component II: MIZ01_0176. Alternatively: Chorismate + L-Glutamine <=> Anthranilate + Pyruvate + L-Glutamate (R00986, EC 4.1.3.27). Catalysed by anthranilate synthase component I: MIZ01_0177; anthranilate synthase component II: MIZ01_0176.
2) Anthranilate <=> N-(5-Phospho-D-ribosyl)anthranilate. N-(5-Phospho-D-ribosyl)anthranilate + Diphosphate <=> Anthranilate + 5-Phospho-alpha-D-ribose 1-diphosphate (R01073, EC 2.4.2.18). Catalysed by anthranilate phosphoribosyltransferase: MIZ01_0175.
3) N-(5-Phospho-D-ribosyl)anthranilate <=> 1-(2-Carboxyphenylamino)-1-deoxy-D-ribulose 5-phosphate (R03509, EC 5.3.1.24). Catalysed by phosphoribosylanthranilate isomerase: MIZ01_1871.
4) 1-(2-Carboxyphenylamino)-1-deoxy-D-ribulose 5-phosphate <=> Indoleglycerol phosphate. 1-(2-Carboxyphenylamino)-1-deoxy-D-ribulose 5-phosphate <=> Indoleglycerol phosphate + CO2 + H2O (R03508, EC 4.1.1.48). Catalysed by indole-3-glycerol phosphate synthase: MIZ01_2232.
5) Indoleglycerol phosphate <=> L-Tryptophan. L-Serine + Indoleglycerol phosphate <=> L-Tryptophan + D-Glyceraldehyde 3-phosphate + H2O (R02722, EC 4.2.1.20). Catalysed by tryptophan synthase alpha chain: MIZ01_1869; tryptophan synthase beta chain: MIZ01_1870.

Reaction sequence 20
1) L-Aspartate <=> 4-Phospho-L-aspartate. Reaction R00480 (MIZ01_1304), as in step 1 of reaction sequence 9.
2) 4-Phospho-L-aspartate <=> L-Aspartate 4-semialdehyde. Reaction R02291 (MIZ01_1875), as in step 2 of reaction sequence 9.
3) L-Aspartate 4-semialdehyde <=> L-Homoserine. L-Homoserine + NAD+ <=> L-Aspartate 4-semialdehyde + NADH + H+ (R01773, EC 1.1.1.3). Catalysed by homoserine dehydrogenase: MIZ01_1971. Alternatively: L-Homoserine + NADP+ <=> L-Aspartate 4-semialdehyde + NADPH + H+ (R01775, EC 1.1.1.3). Catalysed by homoserine dehydrogenase: MIZ01_1971.
4) L-Homoserine <=> O-Phospho-L-homoserine. ATP + L-Homoserine <=> ADP + O-Phospho-L-homoserine (R01771, EC 2.7.1.39). Catalysed by homoserine kinase type II: MIZ01_2572.
5) O-Phospho-L-homoserine <=> L-Threonine. O-Phospho-L-homoserine + H2O <=> L-Threonine + Orthophosphate (R01466, EC 4.2.3.1). Catalysed by threonine synthase: MIZ01_1970.

Reaction sequence 21
1) UDP <=> dUDP. Reaction R02018 (MIZ01_1990, MIZ01_2402, MIZ01_2401), as in step 7 of reaction sequence 13.
2) dUDP <=> dUTP. Reaction R02331 (MIZ01_1213), as in step 8 of reaction sequence 13.
3) dUTP <=> dUMP. dUTP + H2O <=> dUMP + Diphosphate (R02100, EC 3.6.1.23). Catalysed by dUTP diphosphatase: MIZ01_0684.
4) dUMP <=> dTMP. dUMP + 5,10-Methylenetetrahydrofolate <=> Dihydrofolate + dTMP (R02101, EC 2.1.1.45). Catalysed by thymidylate synthase: MIZ01_2248.
5) dTMP <=> dTDP. ATP + dTMP <=> ADP + dTDP (R02094, EC 2.7.4.9). Catalysed by dTMP kinase: MIZ01_1380.
6) dTDP <=> dTTP. ATP + dTDP <=> ADP + dTTP (R02093, EC 2.7.4.6). Catalysed by nucleoside-diphosphate kinase: MIZ01_1213.

Reaction sequence 22
1) L-Glutamate <=> N-Acetyl-L-glutamate. Acetyl-CoA + L-Glutamate <=> CoA + N-Acetyl-L-glutamate (R00259, EC 2.3.1.1). Catalysed by glutamate N-acetyltransferase / amino-acid N-acetyltransferase: MIZ01_2474; amino-acid N-acetyltransferase: MIZ01_2686.
2) N-Acetyl-L-glutamate <=> N-Acetyl-L-glutamate 5-phosphate. ATP + N-Acetyl-L-glutamate <=> ADP + N-Acetyl-L-glutamate 5-phosphate (R02649, EC 2.7.2.8). Catalysed by acetylglutamate kinase: MIZ01_0670.
3) N-Acetyl-L-glutamate 5-phosphate <=> N-Acetyl-L-glutamate 5-semialdehyde. N-Acetyl-L-glutamate 5-semialdehyde + Orthophosphate + NADP+ <=> N-Acetyl-L-glutamate 5-phosphate + NADPH + H+ (R03443, EC 1.2.1.38). Catalysed by N-acetyl-gamma-glutamyl-phosphate reductase: MIZ01_2186.
4) N-Acetyl-L-glutamate 5-semialdehyde <=> N-Acetylornithine. N-Acetylornithine + 2-Oxoglutarate <=> N-Acetyl-L-glutamate 5-semialdehyde + L-Glutamate (R02283, EC 2.6.1.11). Catalysed by acetylornithine/N-succinyldiaminopimelate aminotransferase: MIZ01_0957.
5) N-Acetylornithine <=> L-Ornithine. N-Acetylornithine + L-Glutamate <=> L-Ornithine + N-Acetyl-L-glutamate (R02282, EC 2.3.1.35). Catalysed by glutamate N-acetyltransferase / amino-acid N-acetyltransferase: MIZ01_2474.

Reaction sequence 23
1) IMP <=> Xanthosine 5'-phosphate. IMP + NAD+ + H2O <=> Xanthosine 5'-phosphate + NADH + H+ (R01130, EC 1.1.1.205). Catalysed by IMP dehydrogenase: MIZ01_1268.
2) Xanthosine 5'-phosphate <=> GMP. ATP + Xanthosine 5'-phosphate + Ammonia <=> AMP + Diphosphate + GMP (R01230, EC 6.3.5.2). Catalysed by GMP synthase (glutamine-hydrolysing): MIZ01_1269. Alternatively: ATP + Xanthosine 5'-phosphate + L-Glutamine + H2O <=> AMP + Diphosphate + GMP + L-Glutamate (R01231, EC 6.3.5.2). Catalysed by GMP synthase (glutamine-hydrolysing): MIZ01_1269.
3) GMP <=> GDP. ATP + GMP <=> ADP + GDP (R00332, EC 2.7.4.8). Catalysed by guanylate kinase: MIZ01_0298.
4) GDP <=> GTP. ATP + GDP <=> ADP + GTP (R00330, EC 2.7.4.6). Catalysed by nucleoside-diphosphate kinase: MIZ01_1213.

Reaction sequence 24
1) UMP <=> UDP. ATP + UMP <=> ADP + UDP (R00158, EC 2.7.4.22). Catalysed by uridylate kinase: MIZ01_1441.
2) UDP <=> UTP. ATP + UDP <=> ADP + UTP (R00156, EC 2.7.4.6). Catalysed by nucleoside-diphosphate kinase: MIZ01_1213.
3) UTP <=> CTP. ATP + UTP + Ammonia <=> ADP + Orthophosphate + CTP (R00571, EC 6.3.4.2). Catalysed by CTP synthase: MIZ01_1115. Alternatively: ATP + UTP + L-Glutamine + H2O <=> ADP + Orthophosphate + CTP + L-Glutamate (R00573, EC 6.3.4.2). Catalysed by CTP synthase: MIZ01_1115.
4) CTP <=> CDP. ATP + CDP <=> ADP + CTP (R00570, EC 2.7.4.6). Catalysed by nucleoside-diphosphate kinase: MIZ01_1213.

Reaction sequence 25
1) Sedoheptulose 7-phosphate <=> D-glycero-beta-D-manno-Heptose 7-phosphate (R05645, EC 5.3.1.28). Catalysed by D-sedoheptulose 7-phosphate isomerase: MIZ01_2702.
2) D-glycero-beta-D-manno-Heptose 7-phosphate <=> D-glycero-beta-D-manno-Heptose 1,7-bisphosphate. ATP + D-glycero-beta-D-manno-Heptose 7-phosphate <=> ADP + D-glycero-beta-D-manno-Heptose 1,7-bisphosphate (R05646, EC 2.7.1.167). Catalysed by D-glycero-beta-D-manno-heptose-7-phosphate kinase: MIZ01_1805.
3) D-glycero-beta-D-manno-Heptose 1,7-bisphosphate <=> D-glycero-beta-D-manno-Heptose 1-phosphate. D-glycero-beta-D-manno-Heptose 1,7-bisphosphate + H2O <=> D-glycero-beta-D-manno-Heptose 1-phosphate + Orthophosphate (R05647, EC 3.1.3.82). Catalysed by D-glycero-D-manno-heptose 1,7-bisphosphate phosphatase: MIZ01_0372.
4) D-glycero-beta-D-manno-Heptose 1-phosphate <=> ADP-D-glycero-beta-D-manno-heptose. ATP + D-glycero-beta-D-manno-Heptose 1-phosphate <=> Diphosphate + ADP-D-glycero-beta-D-manno-heptose (R05644, EC 2.7.7.70). Catalysed by D-glycero-beta-D-manno-heptose 1-phosphate adenylyltransferase: MIZ01_2704.
5) ADP-D-glycero-beta-D-manno-heptose <=> ADP-L-glycero-beta-D-manno-heptose (R05176, EC 5.1.3.20). Catalysed by ADP-L-glycero-D-manno-heptose 6-epimerase: MIZ01_1804.

Reaction sequence 26
1) L-Aspartate <=> Iminoaspartate. L-Aspartate + Oxygen <=> Iminoaspartate + Hydrogen peroxide (R00481, EC 1.4.3.16). Catalysed by L-aspartate oxidase: MIZ01_1705.
2) Iminoaspartate <=> Quinolinate. Quinolinate + 2 H2O + Orthophosphate <=> Iminoaspartate + Glycerone phosphate (R04292, EC 2.5.1.72). Catalysed by quinolinate synthase: MIZ01_0918.
3) Quinolinate <=> Nicotinate D-ribonucleotide. Nicotinate D-ribonucleotide + Diphosphate + CO2 <=> Quinolinate + 5-Phospho-alpha-D-ribose 1-diphosphate (R03348, EC 2.4.2.19). Catalysed by nicotinate-nucleotide pyrophosphorylase (carboxylating): MIZ01_1941.
4) Nicotinate D-ribonucleotide <=> Deamino-NAD+. ATP + Nicotinate D-ribonucleotide <=> Diphosphate + Deamino-NAD+ (R03005, EC 2.7.7.18). Catalysed by nicotinate-nucleotide adenylyltransferase: MIZ01_2519.
5) Deamino-NAD+ <=> NAD+. ATP + Deamino-NAD+ + L-Glutamine + H2O <=> AMP + Diphosphate + NAD+ + L-Glutamate (R00257, EC 6.3.5.1). Catalysed by NAD+ synthase (glutamine-hydrolysing): MIZ01_1446.

Reaction sequence 27
1) Pantothenate <=> D-4'-Phosphopantothenate. ATP + Pantothenate <=> ADP + D-4'-Phosphopantothenate (R03018, EC 2.7.1.33). Catalysed by type III pantothenate kinase: MIZ01_0352.
2) D-4'-Phosphopantothenate <=> (R)-4'-Phosphopantothenoyl-L-cysteine. CTP + D-4'-Phosphopantothenate + L-Cysteine <=> CMP + Diphosphate + (R)-4'-Phosphopantothenoyl-L-cysteine (R04231, EC 6.3.2.5). Catalysed by phosphopantothenoylcysteine decarboxylase / phosphopantothenate---cysteine ligase: MIZ01_0685.
3) (R)-4'-Phosphopantothenoyl-L-cysteine <=> Pantetheine 4'-phosphate. (R)-4'-Phosphopantothenoyl-L-cysteine <=> Pantetheine 4'-phosphate + CO2 (R03269, EC 4.1.1.36). Catalysed by phosphopantothenoylcysteine decarboxylase / phosphopantothenate---cysteine ligase: MIZ01_0685.
4) Pantetheine 4'-phosphate <=> Dephospho-CoA. ATP + Pantetheine 4'-phosphate <=> Diphosphate + Dephospho-CoA (R03035, EC 2.7.7.3). Catalysed by pantetheine-phosphate adenylyltransferase: MIZ01_2094.
5) Dephospho-CoA <=> CoA. ATP + Dephospho-CoA <=> ADP + CoA (R00130, EC 2.7.1.24). Catalysed by dephospho-CoA kinase: MIZ01_2469.

Reaction sequence 28
1) Pimeloyl-[acyl-carrier protein] <=> 8-Amino-7-oxononanoate. Pimeloyl-[acyl-carrier protein] + L-Alanine <=> 8-Amino-7-oxononanoate + Acyl-carrier protein + CO2 (R10124, EC 2.3.1.47). Catalysed by 8-amino-7-oxononanoate synthase: MIZ01_2360.
2) New starting compound: Pimeloyl-CoA <=> 8-Amino-7-oxononanoate. Pimeloyl-CoA + L-Alanine <=> 8-Amino-7-oxononanoate + CoA + CO2 (R03210, EC 2.3.1.47). Catalysed by 8-amino-7-oxononanoate synthase: MIZ01_2360.
3) 8-Amino-7-oxononanoate <=> 7,8-Diaminononanoate. S-Adenosyl-L-methionine + 8-Amino-7-oxononanoate <=> S-Adenosyl-4-methylthio-2-oxobutanoate + 7,8-Diaminononanoate (R03231, EC 2.6.1.62). Catalysed by adenosylmethionine---8-amino-7-oxononanoate aminotransferase: MIZ01_0147.
4) 7,8-Diaminononanoate <=> Dethiobiotin. ATP + 7,8-Diaminononanoate + CO2 <=> ADP + Orthophosphate + Dethiobiotin (R03182, EC 6.3.3.3). Catalysed by dethiobiotin synthetase: MIZ01_2357.
5) Dethiobiotin <=> Biotin. Dethiobiotin + Sulfur donor + 2 S-Adenosyl-L-methionine + 2 e- + 2 H+ <=> Biotin + 2 L-Methionine + 2 5'-Deoxyadenosine (R01078, EC 2.8.1.6). Catalysed by biotin synthase: MIZ01_2361.

Reaction sequence 29
1) GTP <=> (8S)-3',8-Cyclo-7,8-dihydroguanosine 5'-triphosphate. GTP + S-Adenosyl-L-methionine + Reduced acceptor <=> (8S)-3',8-Cyclo-7,8-dihydroguanosine 5'-triphosphate + 5'-Deoxyadenosine + L-Methionine + Acceptor (R09394, EC 4.1.99.22). Catalysed by GTP 3',8-cyclase: MIZ01_2442.
2) (8S)-3',8-Cyclo-7,8-dihydroguanosine 5'-triphosphate <=> Precursor Z. (8S)-3',8-Cyclo-7,8-dihydroguanosine 5'-triphosphate + H2O <=> Precursor Z + Diphosphate (R11372, EC 4.6.1.17). Catalysed by cyclic pyranopterin monophosphate synthase: MIZ01_2440.
3) Precursor Z <=> Molybdopterin. Precursor Z + 2 Thiocarboxy-[sulfur-carrier protein] <=> Molybdopterin + 2 Sulfur-carrier protein (R09395, EC 2.8.1.12). Catalysed by molybdopterin synthase catalytic subunit: MIZ01_2438.

Name of this pathway: Metabolic pathways - Sideroxyarcus emersonii
KEGG pathway seme01100
